One subsystem of Results_151012_glucose_0.25_iMM904_NADcorrected_1127_FTHFLm_YPD (tlawrence3/Tasmanian-Devil), a genome-scale metabolic model of Saccharomyces cerevisiae S288C: 33 reactions and 23 genes.
The model file names no subsystems; reactions are grouped by the subsystem or pathway that their identifiers have in BiGG, VMH, KEGG or MetaCyc, so a group may be only a fragment of its pathway.

1. 4-amino-4-deoxychorismate synthase, EC 2.6.1.85
   chorismate + L_Glutamine → 4 amino 4 deoxychorismate + L_Glutamate  (cytosol)
   Genes: ABZ1 [YNR033W]

2. 4-aminobenzoate synthase, EC 4.1.3.38
   4 amino 4 deoxychorismate → 4_Aminobenzoate + H + Pyruvate  (cytosol)
   Genes: ABZ2 [YMR289W]

3. Dihydrofolate synthase, EC 6.3.2.12, 6.3.2.17
   ATP + Dihydropteroate + L_Glutamate → ADP + 7 8 Dihydrofolate + H + Phosphate  (cytosol)

4. Gamma-glutamylcysteine synthetase, EC 6.3.2.2
   ATP + L_Cysteine + L_Glutamate → ADP + gamma L Glutamyl L cysteine + H + Phosphate  (cytosol)
   Genes: GSH1 [YJL101C]

5. Glutathione synthetase, EC 6.3.2.3
   ATP + gamma L Glutamyl L cysteine + Glycine → ADP + Reduced_glutathione + H + Phosphate  (cytosol)
   Genes: GSH2 [YOL049W]

6. Chorismate pyruvate lyase, EC 4.1.3.40
   chorismate → 4_Hydroxybenzoate + Pyruvate  (cytosol)

7. 3,4-Dihydroxy-2-butanone-4-phosphate synthase, EC 4.1.99.12
   D Ribulose 5 phosphate → 3 4 dihydroxy 2 butanone 4 phosphate + Formate + H  (cytosol)
   Genes: RIB3 [YDR487C]

8. Riboflavin synthase, EC 2.5.1.78, 2.5.1.9
   4 1 D Ribitylamino 5 aminouracil + 3 4 dihydroxy 2 butanone 4 phosphate → 6 7 Dimethyl 8 1 D ribityl lumazine + 2 H2O + Phosphate  (cytosol)
   Genes: RIB4 [YOL143C]

9. Riboflavin synthase, EC 2.5.1.9
   2 6 7 Dimethyl 8 1 D ribityl lumazine → 4 1 D Ribitylamino 5 aminouracil + Riboflavin  (cytosol)
   Genes: RIB5 [YBR256C]

10. Riboflavin kinase, EC 2.7.1.26
   ATP + Riboflavin → ADP + FMN + H  (cytosol)
   Genes: FMN1 [YDR236C]

11. FMN adenylyltransferase, EC 2.7.7.2
   ATP + FMN + H → FAD + Diphosphate  (cytosol)
   Genes: FAD1 [YDL045C]

12. GTP cyclohydrolase I, EC 3.5.4.16
   GTP + H2O → 2 Amino 4 hydroxy 6 erythro 1 2 3 trihydroxypropyl dihydropteridine triphosphate + Formate + H  (cytosol)
   Genes: FOL2 [YGR267C]

13. Dihydroneopterin triphosphate pyrophosphatase, EC 3.6.1.67
   2 Amino 4 hydroxy 6 erythro 1 2 3 trihydroxypropyl dihydropteridine triphosphate + H2O → Dihydroneopterin_monophosphate + H + Diphosphate  (cytosol)

14. Dihydroneopterin monophosphate dephosphorylase, EC 3.6.1, 3.6.1.-
   Dihydroneopterin_monophosphate + H2O → Dihydroneopterin + Phosphate  (cytosol)
   Genes: GET3 [YDL100C]

15. Isopentenyl-diphosphate D-isomerase, EC 5.3.3.2
   Isopentenyl_diphosphate ⇌ Dimethylallyl_diphosphate  (cytosol)
   Genes: IDI1 [YPL117C]

16. Dimethylallyltranstransferase, EC 2.5.1.1
   Dimethylallyl_diphosphate + Isopentenyl_diphosphate → Geranyl_diphosphate + Diphosphate  (cytosol)
   Genes: ERG20 [YJL167W]

17. Geranyltranstransferase, EC 2.5.1.10
   Geranyl_diphosphate + Isopentenyl_diphosphate → Farnesyl_diphosphate + Diphosphate  (cytosol)
   Genes: ERG20 [YJL167W]

18. NAD kinase, EC 2.7.1.23
   ATP + NAD+ → ADP + H + NADP+  (cytosol)
   Genes: UTR1 [YJR049C] or YEF1 [YEL041W] or POS5 [YPL188W]

19. NADP phosphatase, EC 3.1.3.-, 3.1.3.1, 3.1.3.2
   H2O + NADP+ → NAD+ + Phosphate  (cytosol)

20. NAD synthase (nh3), EC 6.3.1.5, 6.3.5.1
   ATP + Deamino_NAD + Ammonium → AMP + H + NAD+ + Diphosphate  (cytosol)
   Genes: QNS1 [YHR074W]

21. Pyrimidine phosphatase, EC 3.1.3.-, 3.1.3.104
   5 Amino 6 5 phosphoribitylamino uracil + H2O → 4 1 D Ribitylamino 5 aminouracil + Phosphate  (cytosol)

22. Pantothenate kinase, EC 2.7.1.33
   ATP + R Pantothenate → D 4 Phosphopantothenate + ADP + H  (cytosol)
   Genes: CAB1 [YDR531W]

23. Phosphopantothenate-cysteine ligase, EC 6.3.2.5
   D 4 Phosphopantothenate + CTP + L_Cysteine → N R 4 Phosphopantothenoyl L cysteine + CMP + H + Diphosphate  (cytosol)

24. Phosphopantothenoylcysteine decarboxylase, EC 4.1.1.36
   N R 4 Phosphopantothenoyl L cysteine + H → CO2 + Pantetheine 4 phosphate  (cytosol)

25. Pantetheine-phosphate adenylyltransferase, EC 2.7.7.3
   ATP + H + Pantetheine 4 phosphate → Dephospho_CoA + Diphosphate  (cytosol)

26. Dephospho-CoA kinase, EC 2.7.1.24
   ATP + Dephospho_CoA → ADP + Coenzyme_A + H  (cytosol)

27. Porphobilinogen synthase, EC 4.2.1.24
   2 5 Amino 4 oxopentanoate → 2 H2O + H + Porphobilinogen  (cytosol)
   Genes: HEM2 [YGL040C]

28. Hydroxymethylbilane synthase, EC 2.5.1.61, 4.3.1.8
   H2O + 4 Porphobilinogen → Hydroxymethylbilane + 4 Ammonium  (cytosol)
   Genes: HEM3 [YDL205C]

29. Uroporphyrinogen-III synthase, EC 4.2.1.75
   Hydroxymethylbilane → H2O + Uroporphyrinogen_III  (cytosol)
   Genes: HEM4 [YOR278W]

30. Uroporphyrinogen decarboxylase (uroporphyrinogen III), EC 4.1.1.37
   4 H + Uroporphyrinogen_III → 4 CO2 + Coproporphyrinogen_III  (cytosol)
   Genes: HEM12 [YDR047W]

31. Coproporphyrinogen oxidase (O2 required), EC 1.3.3.3
   Coproporphyrinogen_III + 2 H + O2 → 2 CO2 + 2 H2O + Protoporphyrinogen_IX  (cytosol)
   Genes: HEM13 [YDR044W]

32. Hypothetical enyme, EC 3.1.3.74
   H2O + Pyridoxamine 5 phosphate → Phosphate + Pyridoxamine  (cytosol)

33. Pyridoxamine kinase, EC 2.7.1.35
   ATP + Pyridoxamine → ADP + H + Pyridoxamine 5 phosphate  (cytosol)

Genes: ABZ2, ABZ1, HEM13, RIB3, ERG20, GET3, FAD1, GSH1, GSH2, FOL2, HEM3, IDI1, UTR1, YEF1, POS5, QNS1, CAB1, HEM2, FMN1, RIB4, RIB5, HEM4, HEM12

Subsystem: Cofactor and Prosthetic Group Biosynthesis